Pathway: Bacterial chemotaxis - Neorhizobium sp. NCHU2750
KEGG pathway nen02030
Organism: Neorhizobium sp. NCHU2750 (Prokaryotes > Bacteria > Alphaproteobacteria > Neorhizobium)
The steps and any description are KEGG's general ones. This genome's genes are matched to them by orthology.
Class: Cellular Processes > Cell motility

Interactions and regulation (reference wiring, genes placed by orthology):
- Key: -> activation, -| inhibition, => induced expression, =| repressed expression, --- binding, -+- dissociation, ..> indirect effect, -/- lost interaction, ... state change.
- cheA -> cheY; cheB/cheBR (phosphorylation)
- cheB/cheBR -> mcp (demethylation, inhibition)
- mcp -> the complex of cheW + cheA
- cheY ..> the complex of fliN/NCHU2750_25240 [fliN] + fliM + fliG
- the complex of fliN/NCHU2750_25240 [fliN] + fliM + fliG ..> the complex of motA + motB
- cheD -> mcp
- cheR/cheBR -> mcp (methylation, inhibition)
- cheX -| cheY (dephosphorylation)
- fliN/NCHU2750_25240 [fliN] -| cheY (dephosphorylation)
- D-Ribose -> rbsB
- Dipeptide -> dppA

Genes:
- mcp (NCHU2750_03800): methyl-accepting chemotaxis protein [K03406]
- mcp (NCHU2750_04530): methyl-accepting chemotaxis protein [K03406]
- mcp (NCHU2750_28520): methyl-accepting chemotaxis protein [K03406]
- mcp (NCHU2750_21600): methyl-accepting chemotaxis protein [K03406]
- mcp (NCHU2750_38210): methyl-accepting chemotaxis protein [K03406]
- mcp (NCHU2750_38220): methyl-accepting chemotaxis protein [K03406]
- mcp (NCHU2750_06900): methyl-accepting chemotaxis protein [K03406]
- mcp (NCHU2750_07110): methyl-accepting chemotaxis protein [K03406]
- mcp (NCHU2750_38970): methyl-accepting chemotaxis protein [K03406]
- mcp (NCHU2750_54440): methyl-accepting chemotaxis protein [K03406]
- mcp (NCHU2750_23000): methyl-accepting chemotaxis protein [K03406]
- mcp (NCHU2750_16510): methyl-accepting chemotaxis protein [K03406]
- mcp (NCHU2750_40010): methyl-accepting chemotaxis protein [K03406]
- mcp (NCHU2750_17040): methyl-accepting chemotaxis protein [K03406]
- mcp (NCHU2750_00530): methyl-accepting chemotaxis protein [K03406]
- mcp (NCHU2750_00730): methyl-accepting chemotaxis protein [K03406]
- mcp (NCHU2750_09170): methyl-accepting chemotaxis protein [K03406]
- mcp (NCHU2750_09180): methyl-accepting chemotaxis protein [K03406]
- mcp (NCHU2750_24720): methyl-accepting chemotaxis protein [K03406]
- mcp (NCHU2750_24790): methyl-accepting chemotaxis protein [K03406]
- mcp (NCHU2750_25110): methyl-accepting chemotaxis protein [K03406]
- mcp (NCHU2750_01590): methyl-accepting chemotaxis protein [K03406]
- mcp (NCHU2750_25330): methyl-accepting chemotaxis protein [K03406]
- mcp (NCHU2750_33930): methyl-accepting chemotaxis protein [K03406]
- mcp (NCHU2750_02300): methyl-accepting chemotaxis protein [K03406]
- mcp (NCHU2750_03130): methyl-accepting chemotaxis protein [K03406]
- mcp (NCHU2750_26960): methyl-accepting chemotaxis protein [K03406]
- mcp (NCHU2750_56770): methyl-accepting chemotaxis protein [K03406]
- rbsB (NCHU2750_41770): ribose ABC transporter substrate-binding protein [K10439]
- rbsB (NCHU2750_49520): ribose ABC transporter substrate-binding protein [K10439]
- rbsB (NCHU2750_29300): ribose ABC transporter substrate-binding protein [K10439]
- rbsB (NCHU2750_37810): ribose ABC transporter substrate-binding protein [K10439]
- rbsB (NCHU2750_43900): ribose ABC transporter substrate-binding protein [K10439]
- rbsB (NCHU2750_44410): ribose ABC transporter substrate-binding protein [K10439]
- rbsB (NCHU2750_47170): ribose ABC transporter substrate-binding protein [K10439]
- rbsB (NCHU2750_47930): ribose ABC transporter substrate-binding protein [K10439]
- dppA (NCHU2750_35610): dipeptide ABC transporter substrate-binding protein [K12368]
- cheA (NCHU2750_02330): chemotaxis protein [K03407; EC 2.7.13.3]
- cheA (NCHU2750_38240): chemotaxis protein [K03407; EC 2.7.13.3]
- cheW (NCHU2750_33920): chemotaxis protein [K03408]
- cheW (NCHU2750_02340): chemotaxis protein [K03408]
- cheW (NCHU2750_21130): chemotaxis protein [K03408]
- cheW (NCHU2750_38200): chemotaxis protein [K03408]
- cheW (NCHU2750_38230): chemotaxis protein [K03408]
- cheY (NCHU2750_26030): chemotaxis protein [K03413]
- cheY (NCHU2750_02320): chemotaxis protein [K03413]
- cheY (NCHU2750_02370): chemotaxis protein [K03413]
- cheY (NCHU2750_38250): chemotaxis protein [K03413]
- cheX (NCHU2750_02310): chemotaxis protein [K03409]
- cheB (NCHU2750_02360): chemotaxis protein [K03412; EC 3.1.1.61, 3.5.1.44]
- cheB (NCHU2750_38180): chemotaxis protein [K03412; EC 3.1.1.61, 3.5.1.44]
- cheB (NCHU2750_52150): chemotaxis protein [K03412; EC 3.1.1.61, 3.5.1.44]
- cheBR (NCHU2750_57760): chemotaxis protein [K13924; EC 2.1.1.80, 3.1.1.61]
- cheD (NCHU2750_02380): chemotaxis protein [K03411; EC 3.5.1.44]
- cheR (NCHU2750_02350): chemotaxis protein [K00575; EC 2.1.1.80]
- cheR (NCHU2750_38190): chemotaxis protein [K00575; EC 2.1.1.80]
- cheR (NCHU2750_52140): chemotaxis protein [K00575; EC 2.1.1.80]
- fliG (NCHU2750_02450): flagellar motor switch protein [K02410]
- fliM (NCHU2750_02470): flagellar motor switch protein [K02416]
- NCHU2750_25240: hypothetical protein [K02417]
- fliN (NCHU2750_02460): flagellar motor switch protein [K02417]
- motA (NCHU2750_02480): flagellar motor protein [K02556]
- motB (NCHU2750_02690): flagellar motor protein [K02557]
- motB (NCHU2750_27320): flagellar motor protein [K02557]
